Diacylglycerol O-acyltransferase 2 (gene DGAT2, UniProt Q96PD7, HMDBP04483, locus 11q13.5); also called Diglyceride acyltransferase 2, Acyl-CoA retinol O-fatty-acyltransferase, ARAT, Retinol O-fatty-acyltransferase (part 7 of 29)

Organism: Homo sapiens

Associated metabolites:
TG(18:0/18:0/22:4(7Z,10Z,13Z,16Z)); TG(18:0/18:0/22:5(4Z,7Z,10Z,13Z,16Z)); TG(18:0/18:0/18:3(9Z,12Z,15Z)); TG(18:0/18:0/18:4(6Z,9Z,12Z,15Z)); TG(18:0/18:0/20:4(8Z,11Z,14Z,17Z)); TG(18:0/18:0/20:5(5Z,8Z,11Z,14Z,17Z)); TG(18:0/18:0/22:5(7Z,10Z,13Z,16Z,19Z)); TG(18:0/18:0/22:6(4Z,7Z,10Z,13Z,16Z,19Z)); TG(18:0/18:0/O-18:0); TG(18:0/20:0/18:0); TG(18:0/20:0/22:0); TG(18:0/20:0/24:0); TG(18:0/20:0/14:1(9Z)); TG(18:0/20:0/16:1(9Z)); TG(18:0/20:0/18:1(11Z)); TG(18:0/20:0/18:1(9Z)); TG(18:0/20:0/20:3(5Z,8Z,11Z)); TG(18:0/20:0/22:1(13Z)); TG(18:0/20:0/24:1(15Z)); TG(18:0/20:0/18:2(9Z,12Z)); TG(18:0/20:0/18:3(6Z,9Z,12Z)); TG(18:0/20:0/20:2n6); TG(18:0/20:0/20:3n6); TG(18:0/20:0/22:2(13Z,16Z)); TG(18:0/20:0/22:4(7Z,10Z,13Z,16Z)); TG(18:0/20:0/22:5(4Z,7Z,10Z,13Z,16Z)); TG(18:0/20:0/18:3(9Z,12Z,15Z)); TG(18:0/20:0/18:4(6Z,9Z,12Z,15Z)); TG(18:0/20:0/20:4(8Z,11Z,14Z,17Z)); TG(18:0/20:0/20:5(5Z,8Z,11Z,14Z,17Z)); TG(18:0/20:0/22:5(7Z,10Z,13Z,16Z,19Z)); TG(18:0/20:0/22:6(4Z,7Z,10Z,13Z,16Z,19Z)); TG(18:0/20:0/O-18:0); TG(18:0/22:0/18:0); TG(18:0/22:0/20:0); TG(18:0/22:0/22:0); TG(18:0/22:0/24:0); TG(18:0/22:0/14:1(9Z)); TG(18:0/22:0/16:1(9Z)); TG(18:0/22:0/18:1(11Z)); TG(18:0/22:0/18:1(9Z)); TG(18:0/22:0/20:1(11Z)); TG(18:0/22:0/20:3(5Z,8Z,11Z)); TG(18:0/22:0/22:1(13Z)); TG(18:0/22:0/24:1(15Z)); TG(18:0/22:0/18:2(9Z,12Z)); TG(18:0/22:0/18:3(6Z,9Z,12Z)); TG(18:0/22:0/20:2n6); TG(18:0/22:0/20:3n6); TG(18:0/22:0/20:4(5Z,8Z,11Z,14Z)); TG(18:0/22:0/22:2(13Z,16Z)); TG(18:0/22:0/22:4(7Z,10Z,13Z,16Z)); TG(18:0/22:0/22:5(4Z,7Z,10Z,13Z,16Z)); TG(18:0/22:0/18:3(9Z,12Z,15Z)); TG(18:0/22:0/18:4(6Z,9Z,12Z,15Z)); TG(18:0/22:0/20:4(8Z,11Z,14Z,17Z)); TG(18:0/22:0/20:5(5Z,8Z,11Z,14Z,17Z)); TG(18:0/22:0/22:5(7Z,10Z,13Z,16Z,19Z)); TG(18:0/22:0/22:6(4Z,7Z,10Z,13Z,16Z,19Z)); TG(18:0/22:0/O-18:0); TG(18:0/24:0/18:0); TG(18:0/24:0/20:0); TG(18:0/24:0/22:0); TG(18:0/24:0/24:0); TG(18:0/24:0/14:1(9Z)); TG(18:0/24:0/16:1(9Z)); TG(18:0/24:0/18:1(11Z)); TG(18:0/24:0/18:1(9Z)); TG(18:0/24:0/20:1(11Z)); TG(18:0/24:0/20:3(5Z,8Z,11Z)); TG(18:0/24:0/22:1(13Z)); TG(18:0/24:0/24:1(15Z)); TG(18:0/24:0/18:2(9Z,12Z)); TG(18:0/24:0/18:3(6Z,9Z,12Z)); TG(18:0/24:0/20:2n6); TG(18:0/24:0/20:3n6); TG(18:0/24:0/20:4(5Z,8Z,11Z,14Z)); TG(18:0/24:0/22:2(13Z,16Z)); TG(18:0/24:0/22:4(7Z,10Z,13Z,16Z)); TG(18:0/24:0/22:5(4Z,7Z,10Z,13Z,16Z)); TG(18:0/24:0/18:3(9Z,12Z,15Z)); TG(18:0/24:0/18:4(6Z,9Z,12Z,15Z)); TG(18:0/24:0/20:4(8Z,11Z,14Z,17Z)); TG(18:0/24:0/20:5(5Z,8Z,11Z,14Z,17Z)); TG(18:0/24:0/22:5(7Z,10Z,13Z,16Z,19Z)); TG(18:0/24:0/22:6(4Z,7Z,10Z,13Z,16Z,19Z)); TG(18:0/24:0/O-18:0); TG(18:0/14:1(9Z)/18:0); TG(18:0/14:1(9Z)/20:0); TG(18:0/14:1(9Z)/22:0); TG(18:0/14:1(9Z)/24:0); TG(18:0/14:1(9Z)/14:1(9Z)); TG(18:0/14:1(9Z)/16:1(9Z)); TG(18:0/14:1(9Z)/18:1(11Z)); TG(18:0/14:1(9Z)/18:1(9Z)); TG(18:0/14:1(9Z)/20:1(11Z)); TG(18:0/14:1(9Z)/20:3(5Z,8Z,11Z)); TG(18:0/14:1(9Z)/22:1(13Z)); TG(18:0/14:1(9Z)/24:1(15Z)); TG(18:0/14:1(9Z)/18:2(9Z,12Z)); TG(18:0/14:1(9Z)/18:3(6Z,9Z,12Z)); TG(18:0/14:1(9Z)/20:2n6); TG(18:0/14:1(9Z)/20:3n6); TG(18:0/14:1(9Z)/20:4(5Z,8Z,11Z,14Z)); TG(18:0/14:1(9Z)/22:2(13Z,16Z)); TG(18:0/14:1(9Z)/22:4(7Z,10Z,13Z,16Z)); TG(18:0/14:1(9Z)/22:5(4Z,7Z,10Z,13Z,16Z)); TG(18:0/14:1(9Z)/18:3(9Z,12Z,15Z)); TG(18:0/14:1(9Z)/18:4(6Z,9Z,12Z,15Z)); TG(18:0/14:1(9Z)/20:4(8Z,11Z,14Z,17Z)); TG(18:0/14:1(9Z)/20:5(5Z,8Z,11Z,14Z,17Z)); TG(18:0/14:1(9Z)/22:5(7Z,10Z,13Z,16Z,19Z)); TG(18:0/14:1(9Z)/22:6(4Z,7Z,10Z,13Z,16Z,19Z)); TG(18:0/14:1(9Z)/O-18:0); TG(18:0/16:1(9Z)/18:0); TG(18:0/16:1(9Z)/20:0); TG(18:0/16:1(9Z)/22:0); TG(18:0/16:1(9Z)/24:0); TG(18:0/16:1(9Z)/14:1(9Z)); TG(18:0/16:1(9Z)/16:1(9Z)); TG(18:0/16:1(9Z)/18:1(11Z)); TG(18:0/16:1(9Z)/18:1(9Z)); TG(18:0/16:1(9Z)/20:1(11Z)); TG(18:0/16:1(9Z)/20:3(5Z,8Z,11Z)); TG(18:0/16:1(9Z)/22:1(13Z)); TG(18:0/16:1(9Z)/24:1(15Z)); TG(18:0/16:1(9Z)/18:2(9Z,12Z)); TG(18:0/16:1(9Z)/18:3(6Z,9Z,12Z)); TG(18:0/16:1(9Z)/20:2n6); TG(18:0/16:1(9Z)/20:3n6); TG(18:0/16:1(9Z)/20:4(5Z,8Z,11Z,14Z)); TG(18:0/16:1(9Z)/22:2(13Z,16Z)); TG(18:0/16:1(9Z)/22:4(7Z,10Z,13Z,16Z)); TG(18:0/16:1(9Z)/22:5(4Z,7Z,10Z,13Z,16Z)); TG(18:0/16:1(9Z)/18:3(9Z,12Z,15Z)); TG(18:0/16:1(9Z)/18:4(6Z,9Z,12Z,15Z)); TG(18:0/16:1(9Z)/20:4(8Z,11Z,14Z,17Z)); TG(18:0/16:1(9Z)/20:5(5Z,8Z,11Z,14Z,17Z)); TG(18:0/16:1(9Z)/22:5(7Z,10Z,13Z,16Z,19Z)); TG(18:0/16:1(9Z)/22:6(4Z,7Z,10Z,13Z,16Z,19Z)); TG(18:0/16:1(9Z)/O-18:0); TG(18:0/18:1(11Z)/18:0); TG(18:0/18:1(11Z)/20:0); TG(18:0/18:1(11Z)/22:0); TG(18:0/18:1(11Z)/24:0); TG(18:0/18:1(11Z)/14:1(9Z)); TG(18:0/18:1(11Z)/16:1(9Z)); TG(18:0/18:1(11Z)/18:1(11Z)); TG(18:0/18:1(11Z)/18:1(9Z)); TG(18:0/18:1(11Z)/20:1(11Z)); TG(18:0/18:1(11Z)/20:3(5Z,8Z,11Z)); TG(18:0/18:1(11Z)/22:1(13Z)); TG(18:0/18:1(11Z)/24:1(15Z)); TG(18:0/18:1(11Z)/18:2(9Z,12Z)); TG(18:0/18:1(11Z)/18:3(6Z,9Z,12Z)); TG(18:0/18:1(11Z)/20:2n6); TG(18:0/18:1(11Z)/20:3n6); TG(18:0/18:1(11Z)/20:4(5Z,8Z,11Z,14Z)); TG(18:0/18:1(11Z)/22:2(13Z,16Z)); TG(18:0/18:1(11Z)/22:4(7Z,10Z,13Z,16Z)); TG(18:0/18:1(11Z)/22:5(4Z,7Z,10Z,13Z,16Z)); TG(18:0/18:1(11Z)/18:3(9Z,12Z,15Z)); TG(18:0/18:1(11Z)/18:4(6Z,9Z,12Z,15Z)); TG(18:0/18:1(11Z)/20:4(8Z,11Z,14Z,17Z)); TG(18:0/18:1(11Z)/20:5(5Z,8Z,11Z,14Z,17Z)); TG(18:0/18:1(11Z)/22:5(7Z,10Z,13Z,16Z,19Z)); TG(18:0/18:1(11Z)/22:6(4Z,7Z,10Z,13Z,16Z,19Z)); TG(18:0/18:1(11Z)/O-18:0); TG(18:0/18:1(9Z)/18:0); TG(18:0/18:1(9Z)/22:0); TG(18:0/18:1(9Z)/24:0); TG(18:0/18:1(9Z)/14:1(9Z)); TG(18:0/18:1(9Z)/16:1(9Z)); TG(18:0/18:1(9Z)/18:1(11Z)); TG(18:0/18:1(9Z)/20:3(5Z,8Z,11Z)); TG(18:0/18:1(9Z)/22:1(13Z)); TG(18:0/18:1(9Z)/24:1(15Z)); TG(18:0/18:1(9Z)/18:3(6Z,9Z,12Z)); TG(18:0/18:1(9Z)/20:2n6); TG(18:0/18:1(9Z)/20:3n6); TG(18:0/18:1(9Z)/22:2(13Z,16Z)); TG(18:0/18:1(9Z)/22:4(7Z,10Z,13Z,16Z)); TG(18:0/18:1(9Z)/22:5(4Z,7Z,10Z,13Z,16Z)); TG(18:0/18:1(9Z)/18:3(9Z,12Z,15Z)); TG(18:0/18:1(9Z)/18:4(6Z,9Z,12Z,15Z)); TG(18:0/18:1(9Z)/20:4(8Z,11Z,14Z,17Z)); TG(18:0/18:1(9Z)/20:5(5Z,8Z,11Z,14Z,17Z)); TG(18:0/18:1(9Z)/22:5(7Z,10Z,13Z,16Z,19Z)); TG(18:0/18:1(9Z)/22:6(4Z,7Z,10Z,13Z,16Z,19Z)); TG(18:0/18:1(9Z)/O-18:0); TG(18:0/20:1(11Z)/18:0); TG(18:0/20:1(11Z)/20:0); TG(18:0/20:1(11Z)/22:0); TG(18:0/20:1(11Z)/24:0); TG(18:0/20:1(11Z)/14:1(9Z)); TG(18:0/20:1(11Z)/16:1(9Z)); TG(18:0/20:1(11Z)/18:1(11Z)); TG(18:0/20:1(11Z)/18:1(9Z)); TG(18:0/20:1(11Z)/20:3(5Z,8Z,11Z)); TG(18:0/20:1(11Z)/22:1(13Z)); TG(18:0/20:1(11Z)/24:1(15Z)); TG(18:0/20:1(11Z)/18:2(9Z,12Z)); TG(18:0/20:1(11Z)/18:3(6Z,9Z,12Z)); TG(18:0/20:1(11Z)/20:2n6); TG(18:0/20:1(11Z)/20:3n6); TG(18:0/20:1(11Z)/22:2(13Z,16Z)); TG(18:0/20:1(11Z)/22:4(7Z,10Z,13Z,16Z)); TG(18:0/20:1(11Z)/22:5(4Z,7Z,10Z,13Z,16Z)); TG(18:0/20:1(11Z)/18:3(9Z,12Z,15Z)); TG(18:0/20:1(11Z)/18:4(6Z,9Z,12Z,15Z)); TG(18:0/20:1(11Z)/20:4(8Z,11Z,14Z,17Z)); TG(18:0/20:1(11Z)/20:5(5Z,8Z,11Z,14Z,17Z)); TG(18:0/20:1(11Z)/22:5(7Z,10Z,13Z,16Z,19Z)); TG(18:0/20:1(11Z)/22:6(4Z,7Z,10Z,13Z,16Z,19Z)); TG(18:0/20:1(11Z)/O-18:0); TG(18:0/20:3(5Z,8Z,11Z)/18:0); TG(18:0/20:3(5Z,8Z,11Z)/20:0); TG(18:0/20:3(5Z,8Z,11Z)/22:0); TG(18:0/20:3(5Z,8Z,11Z)/24:0); TG(18:0/20:3(5Z,8Z,11Z)/14:1(9Z)); TG(18:0/20:3(5Z,8Z,11Z)/16:1(9Z)); TG(18:0/20:3(5Z,8Z,11Z)/18:1(11Z)); TG(18:0/20:3(5Z,8Z,11Z)/18:1(9Z)); TG(18:0/20:3(5Z,8Z,11Z)/20:1(11Z)); TG(18:0/20:3(5Z,8Z,11Z)/20:3(5Z,8Z,11Z)); TG(18:0/20:3(5Z,8Z,11Z)/22:1(13Z)); TG(18:0/20:3(5Z,8Z,11Z)/24:1(15Z)); TG(18:0/20:3(5Z,8Z,11Z)/18:2(9Z,12Z)); TG(18:0/20:3(5Z,8Z,11Z)/18:3(6Z,9Z,12Z)); TG(18:0/20:3(5Z,8Z,11Z)/20:2n6); TG(18:0/20:3(5Z,8Z,11Z)/20:3n6); TG(18:0/20:3(5Z,8Z,11Z)/20:4(5Z,8Z,11Z,14Z)); TG(18:0/20:3(5Z,8Z,11Z)/22:2(13Z,16Z)); TG(18:0/20:3(5Z,8Z,11Z)/22:4(7Z,10Z,13Z,16Z)); TG(18:0/20:3(5Z,8Z,11Z)/22:5(4Z,7Z,10Z,13Z,16Z)); TG(18:0/20:3(5Z,8Z,11Z)/18:3(9Z,12Z,15Z)); TG(18:0/20:3(5Z,8Z,11Z)/18:4(6Z,9Z,12Z,15Z)); TG(18:0/20:3(5Z,8Z,11Z)/20:4(8Z,11Z,14Z,17Z)); TG(18:0/20:3(5Z,8Z,11Z)/20:5(5Z,8Z,11Z,14Z,17Z)); TG(18:0/20:3(5Z,8Z,11Z)/22:5(7Z,10Z,13Z,16Z,19Z)); TG(18:0/20:3(5Z,8Z,11Z)/22:6(4Z,7Z,10Z,13Z,16Z,19Z)); TG(18:0/20:3(5Z,8Z,11Z)/O-18:0); TG(18:0/22:1(13Z)/18:0); TG(18:0/22:1(13Z)/20:0); TG(18:0/22:1(13Z)/22:0); TG(18:0/22:1(13Z)/24:0); TG(18:0/22:1(13Z)/14:1(9Z)); TG(18:0/22:1(13Z)/16:1(9Z)); TG(18:0/22:1(13Z)/18:1(11Z)); TG(18:0/22:1(13Z)/18:1(9Z)); TG(18:0/22:1(13Z)/20:1(11Z)); TG(18:0/22:1(13Z)/20:3(5Z,8Z,11Z)); TG(18:0/22:1(13Z)/22:1(13Z)); TG(18:0/22:1(13Z)/24:1(15Z)); TG(18:0/22:1(13Z)/18:2(9Z,12Z)); TG(18:0/22:1(13Z)/18:3(6Z,9Z,12Z)); TG(18:0/22:1(13Z)/20:2n6); TG(18:0/22:1(13Z)/20:3n6); TG(18:0/22:1(13Z)/20:4(5Z,8Z,11Z,14Z)); TG(18:0/22:1(13Z)/22:2(13Z,16Z)); TG(18:0/22:1(13Z)/22:4(7Z,10Z,13Z,16Z)); TG(18:0/22:1(13Z)/22:5(4Z,7Z,10Z,13Z,16Z)); TG(18:0/22:1(13Z)/18:3(9Z,12Z,15Z)); TG(18:0/22:1(13Z)/18:4(6Z,9Z,12Z,15Z)); TG(18:0/22:1(13Z)/20:4(8Z,11Z,14Z,17Z)); TG(18:0/22:1(13Z)/20:5(5Z,8Z,11Z,14Z,17Z)); TG(18:0/22:1(13Z)/22:5(7Z,10Z,13Z,16Z,19Z)); TG(18:0/22:1(13Z)/22:6(4Z,7Z,10Z,13Z,16Z,19Z)); TG(18:0/22:1(13Z)/O-18:0); TG(18:0/24:1(15Z)/18:0); TG(18:0/24:1(15Z)/20:0); TG(18:0/24:1(15Z)/22:0); TG(18:0/24:1(15Z)/24:0); TG(18:0/24:1(15Z)/14:1(9Z)); TG(18:0/24:1(15Z)/16:1(9Z)); TG(18:0/24:1(15Z)/18:1(11Z)); TG(18:0/24:1(15Z)/18:1(9Z)); TG(18:0/24:1(15Z)/20:1(11Z)); TG(18:0/24:1(15Z)/20:3(5Z,8Z,11Z)); TG(18:0/24:1(15Z)/22:1(13Z)); TG(18:0/24:1(15Z)/24:1(15Z)); TG(18:0/24:1(15Z)/18:2(9Z,12Z)); TG(18:0/24:1(15Z)/18:3(6Z,9Z,12Z)); TG(18:0/24:1(15Z)/20:2n6); TG(18:0/24:1(15Z)/20:3n6); TG(18:0/24:1(15Z)/20:4(5Z,8Z,11Z,14Z)); TG(18:0/24:1(15Z)/22:2(13Z,16Z)); TG(18:0/24:1(15Z)/22:4(7Z,10Z,13Z,16Z)); TG(18:0/24:1(15Z)/22:5(4Z,7Z,10Z,13Z,16Z)); TG(18:0/24:1(15Z)/18:3(9Z,12Z,15Z)); TG(18:0/24:1(15Z)/18:4(6Z,9Z,12Z,15Z)); TG(18:0/24:1(15Z)/20:4(8Z,11Z,14Z,17Z)); TG(18:0/24:1(15Z)/20:5(5Z,8Z,11Z,14Z,17Z)); TG(18:0/24:1(15Z)/22:5(7Z,10Z,13Z,16Z,19Z)); TG(18:0/24:1(15Z)/22:6(4Z,7Z,10Z,13Z,16Z,19Z)); TG(18:0/24:1(15Z)/O-18:0); TG(18:0/18:2(9Z,12Z)/18:0); TG(18:0/18:2(9Z,12Z)/22:0); TG(18:0/18:2(9Z,12Z)/24:0); TG(18:0/18:2(9Z,12Z)/14:1(9Z)); TG(18:0/18:2(9Z,12Z)/16:1(9Z)); TG(18:0/18:2(9Z,12Z)/18:1(11Z)); TG(18:0/18:2(9Z,12Z)/18:1(9Z)); TG(18:0/18:2(9Z,12Z)/20:3(5Z,8Z,11Z)); TG(18:0/18:2(9Z,12Z)/22:1(13Z)); TG(18:0/18:2(9Z,12Z)/24:1(15Z)); TG(18:0/18:2(9Z,12Z)/18:3(6Z,9Z,12Z)); TG(18:0/18:2(9Z,12Z)/20:2n6); TG(18:0/18:2(9Z,12Z)/20:3n6); TG(18:0/18:2(9Z,12Z)/22:2(13Z,16Z)); TG(18:0/18:2(9Z,12Z)/22:4(7Z,10Z,13Z,16Z)); TG(18:0/18:2(9Z,12Z)/22:5(4Z,7Z,10Z,13Z,16Z)); TG(18:0/18:2(9Z,12Z)/18:3(9Z,12Z,15Z)); TG(18:0/18:2(9Z,12Z)/18:4(6Z,9Z,12Z,15Z)); TG(18:0/18:2(9Z,12Z)/20:4(8Z,11Z,14Z,17Z)); TG(18:0/18:2(9Z,12Z)/20:5(5Z,8Z,11Z,14Z,17Z)); TG(18:0/18:2(9Z,12Z)/22:5(7Z,10Z,13Z,16Z,19Z)); TG(18:0/18:2(9Z,12Z)/22:6(4Z,7Z,10Z,13Z,16Z,19Z)); TG(18:0/18:2(9Z,12Z)/O-18:0); TG(18:0/18:3(6Z,9Z,12Z)/18:0); TG(18:0/18:3(6Z,9Z,12Z)/20:0); TG(18:0/18:3(6Z,9Z,12Z)/22:0); TG(18:0/18:3(6Z,9Z,12Z)/24:0); TG(18:0/18:3(6Z,9Z,12Z)/14:1(9Z)); TG(18:0/18:3(6Z,9Z,12Z)/16:1(9Z)); TG(18:0/18:3(6Z,9Z,12Z)/18:1(11Z)); TG(18:0/18:3(6Z,9Z,12Z)/18:1(9Z)); TG(18:0/18:3(6Z,9Z,12Z)/20:1(11Z)); TG(18:0/18:3(6Z,9Z,12Z)/20:3(5Z,8Z,11Z)); TG(18:0/18:3(6Z,9Z,12Z)/22:1(13Z)); TG(18:0/18:3(6Z,9Z,12Z)/24:1(15Z)); TG(18:0/18:3(6Z,9Z,12Z)/18:2(9Z,12Z)); TG(18:0/18:3(6Z,9Z,12Z)/18:3(6Z,9Z,12Z)); TG(18:0/18:3(6Z,9Z,12Z)/20:2n6); TG(18:0/18:3(6Z,9Z,12Z)/20:3n6); TG(18:0/18:3(6Z,9Z,12Z)/20:4(5Z,8Z,11Z,14Z)); TG(18:0/18:3(6Z,9Z,12Z)/22:2(13Z,16Z)); TG(18:0/18:3(6Z,9Z,12Z)/22:4(7Z,10Z,13Z,16Z)); TG(18:0/18:3(6Z,9Z,12Z)/22:5(4Z,7Z,10Z,13Z,16Z)); TG(18:0/18:3(6Z,9Z,12Z)/18:3(9Z,12Z,15Z)); TG(18:0/18:3(6Z,9Z,12Z)/18:4(6Z,9Z,12Z,15Z)); TG(18:0/18:3(6Z,9Z,12Z)/20:4(8Z,11Z,14Z,17Z)); TG(18:0/18:3(6Z,9Z,12Z)/20:5(5Z,8Z,11Z,14Z,17Z)); TG(18:0/18:3(6Z,9Z,12Z)/22:5(7Z,10Z,13Z,16Z,19Z)); TG(18:0/18:3(6Z,9Z,12Z)/22:6(4Z,7Z,10Z,13Z,16Z,19Z)); TG(18:0/18:3(6Z,9Z,12Z)/O-18:0); TG(18:0/20:2n6/18:0); TG(18:0/20:2n6/20:0); TG(18:0/20:2n6/22:0); TG(18:0/20:2n6/24:0); TG(18:0/20:2n6/14:1(9Z)); TG(18:0/20:2n6/16:1(9Z)); TG(18:0/20:2n6/18:1(11Z)); TG(18:0/20:2n6/18:1(9Z)); TG(18:0/20:2n6/20:1(11Z)); TG(18:0/20:2n6/20:3(5Z,8Z,11Z)); TG(18:0/20:2n6/22:1(13Z)); TG(18:0/20:2n6/24:1(15Z)); TG(18:0/20:2n6/18:2(9Z,12Z)); TG(18:0/20:2n6/18:3(6Z,9Z,12Z)); TG(18:0/20:2n6/20:2n6); TG(18:0/20:2n6/20:3n6); TG(18:0/20:2n6/20:4(5Z,8Z,11Z,14Z)); TG(18:0/20:2n6/22:2(13Z,16Z)); TG(18:0/20:2n6/22:4(7Z,10Z,13Z,16Z)); TG(18:0/20:2n6/22:5(4Z,7Z,10Z,13Z,16Z)); TG(18:0/20:2n6/18:3(9Z,12Z,15Z)); TG(18:0/20:2n6/18:4(6Z,9Z,12Z,15Z)); TG(18:0/20:2n6/20:4(8Z,11Z,14Z,17Z)); TG(18:0/20:2n6/20:5(5Z,8Z,11Z,14Z,17Z)); TG(18:0/20:2n6/22:5(7Z,10Z,13Z,16Z,19Z)); TG(18:0/20:2n6/22:6(4Z,7Z,10Z,13Z,16Z,19Z)); TG(18:0/20:2n6/O-18:0); TG(18:0/20:3n6/18:0); TG(18:0/20:3n6/20:0); TG(18:0/20:3n6/22:0); TG(18:0/20:3n6/24:0); TG(18:0/20:3n6/14:1(9Z)); TG(18:0/20:3n6/16:1(9Z)); TG(18:0/20:3n6/18:1(11Z)); TG(18:0/20:3n6/18:1(9Z)); TG(18:0/20:3n6/20:1(11Z)); TG(18:0/20:3n6/20:3(5Z,8Z,11Z)); TG(18:0/20:3n6/22:1(13Z)); TG(18:0/20:3n6/24:1(15Z)); TG(18:0/20:3n6/18:2(9Z,12Z)); TG(18:0/20:3n6/18:3(6Z,9Z,12Z)); TG(18:0/20:3n6/20:2n6); TG(18:0/20:3n6/20:3n6); TG(18:0/20:3n6/20:4(5Z,8Z,11Z,14Z)); TG(18:0/20:3n6/22:2(13Z,16Z)); TG(18:0/20:3n6/22:4(7Z,10Z,13Z,16Z)); TG(18:0/20:3n6/22:5(4Z,7Z,10Z,13Z,16Z)); TG(18:0/20:3n6/18:3(9Z,12Z,15Z)); TG(18:0/20:3n6/18:4(6Z,9Z,12Z,15Z)); TG(18:0/20:3n6/20:4(8Z,11Z,14Z,17Z)); TG(18:0/20:3n6/20:5(5Z,8Z,11Z,14Z,17Z)); TG(18:0/20:3n6/22:5(7Z,10Z,13Z,16Z,19Z)); TG(18:0/20:3n6/22:6(4Z,7Z,10Z,13Z,16Z,19Z)); TG(18:0/20:3n6/O-18:0); TG(18:0/20:4(5Z,8Z,11Z,14Z)/18:0); TG(18:0/20:4(5Z,8Z,11Z,14Z)/20:0); TG(18:0/20:4(5Z,8Z,11Z,14Z)/22:0); TG(18:0/20:4(5Z,8Z,11Z,14Z)/24:0); TG(18:0/20:4(5Z,8Z,11Z,14Z)/14:1(9Z)); TG(18:0/20:4(5Z,8Z,11Z,14Z)/16:1(9Z)); TG(18:0/20:4(5Z,8Z,11Z,14Z)/18:1(11Z)); TG(18:0/20:4(5Z,8Z,11Z,14Z)/18:1(9Z)); TG(18:0/20:4(5Z,8Z,11Z,14Z)/20:1(11Z)); TG(18:0/20:4(5Z,8Z,11Z,14Z)/20:3(5Z,8Z,11Z)); TG(18:0/20:4(5Z,8Z,11Z,14Z)/22:1(13Z)); TG(18:0/20:4(5Z,8Z,11Z,14Z)/24:1(15Z)); TG(18:0/20:4(5Z,8Z,11Z,14Z)/18:2(9Z,12Z)); TG(18:0/20:4(5Z,8Z,11Z,14Z)/18:3(6Z,9Z,12Z)); TG(18:0/20:4(5Z,8Z,11Z,14Z)/20:2n6); TG(18:0/20:4(5Z,8Z,11Z,14Z)/20:3n6); TG(18:0/20:4(5Z,8Z,11Z,14Z)/22:2(13Z,16Z)); TG(18:0/20:4(5Z,8Z,11Z,14Z)/22:4(7Z,10Z,13Z,16Z)); TG(18:0/20:4(5Z,8Z,11Z,14Z)/22:5(4Z,7Z,10Z,13Z,16Z)); TG(18:0/20:4(5Z,8Z,11Z,14Z)/18:3(9Z,12Z,15Z)); TG(18:0/20:4(5Z,8Z,11Z,14Z)/18:4(6Z,9Z,12Z,15Z)); TG(18:0/20:4(5Z,8Z,11Z,14Z)/20:4(8Z,11Z,14Z,17Z)); TG(18:0/20:4(5Z,8Z,11Z,14Z)/20:5(5Z,8Z,11Z,14Z,17Z)); TG(18:0/20:4(5Z,8Z,11Z,14Z)/22:5(7Z,10Z,13Z,16Z,19Z)); TG(18:0/20:4(5Z,8Z,11Z,14Z)/22:6(4Z,7Z,10Z,13Z,16Z,19Z)); TG(18:0/20:4(5Z,8Z,11Z,14Z)/O-18:0); TG(18:0/22:2(13Z,16Z)/18:0); TG(18:0/22:2(13Z,16Z)/20:0); TG(18:0/22:2(13Z,16Z)/22:0); TG(18:0/22:2(13Z,16Z)/24:0); TG(18:0/22:2(13Z,16Z)/14:1(9Z)); TG(18:0/22:2(13Z,16Z)/16:1(9Z)); TG(18:0/22:2(13Z,16Z)/18:1(11Z)); TG(18:0/22:2(13Z,16Z)/18:1(9Z)); TG(18:0/22:2(13Z,16Z)/20:1(11Z)); TG(18:0/22:2(13Z,16Z)/20:3(5Z,8Z,11Z)); TG(18:0/22:2(13Z,16Z)/22:1(13Z)); TG(18:0/22:2(13Z,16Z)/24:1(15Z)); TG(18:0/22:2(13Z,16Z)/18:2(9Z,12Z)); TG(18:0/22:2(13Z,16Z)/18:3(6Z,9Z,12Z)); TG(18:0/22:2(13Z,16Z)/20:2n6); TG(18:0/22:2(13Z,16Z)/20:3n6); TG(18:0/22:2(13Z,16Z)/20:4(5Z,8Z,11Z,14Z)); TG(18:0/22:2(13Z,16Z)/22:2(13Z,16Z)); TG(18:0/22:2(13Z,16Z)/22:4(7Z,10Z,13Z,16Z)); TG(18:0/22:2(13Z,16Z)/22:5(4Z,7Z,10Z,13Z,16Z)); TG(18:0/22:2(13Z,16Z)/18:3(9Z,12Z,15Z)); TG(18:0/22:2(13Z,16Z)/18:4(6Z,9Z,12Z,15Z)); TG(18:0/22:2(13Z,16Z)/20:4(8Z,11Z,14Z,17Z)); TG(18:0/22:2(13Z,16Z)/20:5(5Z,8Z,11Z,14Z,17Z)); TG(18:0/22:2(13Z,16Z)/22:5(7Z,10Z,13Z,16Z,19Z)); TG(18:0/22:2(13Z,16Z)/22:6(4Z,7Z,10Z,13Z,16Z,19Z)); TG(18:0/22:2(13Z,16Z)/O-18:0); TG(18:0/22:4(7Z,10Z,13Z,16Z)/18:0); TG(18:0/22:4(7Z,10Z,13Z,16Z)/20:0); TG(18:0/22:4(7Z,10Z,13Z,16Z)/22:0); TG(18:0/22:4(7Z,10Z,13Z,16Z)/24:0); TG(18:0/22:4(7Z,10Z,13Z,16Z)/14:1(9Z)); TG(18:0/22:4(7Z,10Z,13Z,16Z)/16:1(9Z)); TG(18:0/22:4(7Z,10Z,13Z,16Z)/18:1(11Z)); TG(18:0/22:4(7Z,10Z,13Z,16Z)/18:1(9Z)); TG(18:0/22:4(7Z,10Z,13Z,16Z)/20:1(11Z)); TG(18:0/22:4(7Z,10Z,13Z,16Z)/20:3(5Z,8Z,11Z)); TG(18:0/22:4(7Z,10Z,13Z,16Z)/22:1(13Z)); TG(18:0/22:4(7Z,10Z,13Z,16Z)/24:1(15Z)); TG(18:0/22:4(7Z,10Z,13Z,16Z)/18:2(9Z,12Z)); TG(18:0/22:4(7Z,10Z,13Z,16Z)/18:3(6Z,9Z,12Z)); TG(18:0/22:4(7Z,10Z,13Z,16Z)/20:2n6); TG(18:0/22:4(7Z,10Z,13Z,16Z)/20:3n6); TG(18:0/22:4(7Z,10Z,13Z,16Z)/20:4(5Z,8Z,11Z,14Z)); TG(18:0/22:4(7Z,10Z,13Z,16Z)/22:2(13Z,16Z)); TG(18:0/22:4(7Z,10Z,13Z,16Z)/22:4(7Z,10Z,13Z,16Z)); TG(18:0/22:4(7Z,10Z,13Z,16Z)/22:5(4Z,7Z,10Z,13Z,16Z)); TG(18:0/22:4(7Z,10Z,13Z,16Z)/18:3(9Z,12Z,15Z)); TG(18:0/22:4(7Z,10Z,13Z,16Z)/18:4(6Z,9Z,12Z,15Z)); TG(18:0/22:4(7Z,10Z,13Z,16Z)/20:4(8Z,11Z,14Z,17Z)); TG(18:0/22:4(7Z,10Z,13Z,16Z)/20:5(5Z,8Z,11Z,14Z,17Z)); TG(18:0/22:4(7Z,10Z,13Z,16Z)/22:5(7Z,10Z,13Z,16Z,19Z)); TG(18:0/22:4(7Z,10Z,13Z,16Z)/22:6(4Z,7Z,10Z,13Z,16Z,19Z)); TG(18:0/22:4(7Z,10Z,13Z,16Z)/O-18:0); TG(18:0/22:5(4Z,7Z,10Z,13Z,16Z)/18:0); TG(18:0/22:5(4Z,7Z,10Z,13Z,16Z)/20:0); TG(18:0/22:5(4Z,7Z,10Z,13Z,16Z)/22:0); TG(18:0/22:5(4Z,7Z,10Z,13Z,16Z)/24:0); TG(18:0/22:5(4Z,7Z,10Z,13Z,16Z)/14:1(9Z)); TG(18:0/22:5(4Z,7Z,10Z,13Z,16Z)/16:1(9Z)); TG(18:0/22:5(4Z,7Z,10Z,13Z,16Z)/18:1(11Z)); TG(18:0/22:5(4Z,7Z,10Z,13Z,16Z)/18:1(9Z)); TG(18:0/22:5(4Z,7Z,10Z,13Z,16Z)/20:1(11Z)); TG(18:0/22:5(4Z,7Z,10Z,13Z,16Z)/20:3(5Z,8Z,11Z)); TG(18:0/22:5(4Z,7Z,10Z,13Z,16Z)/22:1(13Z)); TG(18:0/22:5(4Z,7Z,10Z,13Z,16Z)/24:1(15Z)); TG(18:0/22:5(4Z,7Z,10Z,13Z,16Z)/18:2(9Z,12Z)); TG(18:0/22:5(4Z,7Z,10Z,13Z,16Z)/18:3(6Z,9Z,12Z)); TG(18:0/22:5(4Z,7Z,10Z,13Z,16Z)/20:2n6); TG(18:0/22:5(4Z,7Z,10Z,13Z,16Z)/20:3n6); TG(18:0/22:5(4Z,7Z,10Z,13Z,16Z)/20:4(5Z,8Z,11Z,14Z)); TG(18:0/22:5(4Z,7Z,10Z,13Z,16Z)/22:2(13Z,16Z)); TG(18:0/22:5(4Z,7Z,10Z,13Z,16Z)/22:4(7Z,10Z,13Z,16Z)); TG(18:0/22:5(4Z,7Z,10Z,13Z,16Z)/22:5(4Z,7Z,10Z,13Z,16Z)); TG(18:0/22:5(4Z,7Z,10Z,13Z,16Z)/18:3(9Z,12Z,15Z)); TG(18:0/22:5(4Z,7Z,10Z,13Z,16Z)/18:4(6Z,9Z,12Z,15Z)); TG(18:0/22:5(4Z,7Z,10Z,13Z,16Z)/20:4(8Z,11Z,14Z,17Z)); TG(18:0/22:5(4Z,7Z,10Z,13Z,16Z)/20:5(5Z,8Z,11Z,14Z,17Z)); TG(18:0/22:5(4Z,7Z,10Z,13Z,16Z)/22:5(7Z,10Z,13Z,16Z,19Z)); TG(18:0/22:5(4Z,7Z,10Z,13Z,16Z)/22:6(4Z,7Z,10Z,13Z,16Z,19Z)); TG(18:0/22:5(4Z,7Z,10Z,13Z,16Z)/O-18:0); TG(18:0/18:3(9Z,12Z,15Z)/18:0); TG(18:0/18:3(9Z,12Z,15Z)/20:0); TG(18:0/18:3(9Z,12Z,15Z)/22:0); TG(18:0/18:3(9Z,12Z,15Z)/24:0); TG(18:0/18:3(9Z,12Z,15Z)/14:1(9Z)); TG(18:0/18:3(9Z,12Z,15Z)/16:1(9Z)); TG(18:0/18:3(9Z,12Z,15Z)/18:1(11Z)); TG(18:0/18:3(9Z,12Z,15Z)/18:1(9Z)); TG(18:0/18:3(9Z,12Z,15Z)/20:1(11Z)); TG(18:0/18:3(9Z,12Z,15Z)/20:3(5Z,8Z,11Z)); TG(18:0/18:3(9Z,12Z,15Z)/22:1(13Z)); TG(18:0/18:3(9Z,12Z,15Z)/24:1(15Z)); TG(18:0/18:3(9Z,12Z,15Z)/18:2(9Z,12Z)); TG(18:0/18:3(9Z,12Z,15Z)/18:3(6Z,9Z,12Z)); TG(18:0/18:3(9Z,12Z,15Z)/20:2n6); TG(18:0/18:3(9Z,12Z,15Z)/20:3n6); TG(18:0/18:3(9Z,12Z,15Z)/20:4(5Z,8Z,11Z,14Z)); TG(18:0/18:3(9Z,12Z,15Z)/22:2(13Z,16Z)); TG(18:0/18:3(9Z,12Z,15Z)/22:4(7Z,10Z,13Z,16Z)); TG(18:0/18:3(9Z,12Z,15Z)/22:5(4Z,7Z,10Z,13Z,16Z)); TG(18:0/18:3(9Z,12Z,15Z)/18:3(9Z,12Z,15Z)); TG(18:0/18:3(9Z,12Z,15Z)/18:4(6Z,9Z,12Z,15Z)); TG(18:0/18:3(9Z,12Z,15Z)/20:4(8Z,11Z,14Z,17Z)); TG(18:0/18:3(9Z,12Z,15Z)/20:5(5Z,8Z,11Z,14Z,17Z)); TG(18:0/18:3(9Z,12Z,15Z)/22:5(7Z,10Z,13Z,16Z,19Z)); TG(18:0/18:3(9Z,12Z,15Z)/22:6(4Z,7Z,10Z,13Z,16Z,19Z)); TG(18:0/18:3(9Z,12Z,15Z)/O-18:0); TG(18:0/18:4(6Z,9Z,12Z,15Z)/18:0); TG(18:0/18:4(6Z,9Z,12Z,15Z)/20:0); TG(18:0/18:4(6Z,9Z,12Z,15Z)/22:0); TG(18:0/18:4(6Z,9Z,12Z,15Z)/24:0); TG(18:0/18:4(6Z,9Z,12Z,15Z)/14:1(9Z)); TG(18:0/18:4(6Z,9Z,12Z,15Z)/16:1(9Z)); TG(18:0/18:4(6Z,9Z,12Z,15Z)/18:1(11Z)); TG(18:0/18:4(6Z,9Z,12Z,15Z)/18:1(9Z)); TG(18:0/18:4(6Z,9Z,12Z,15Z)/20:1(11Z)); TG(18:0/18:4(6Z,9Z,12Z,15Z)/20:3(5Z,8Z,11Z)); TG(18:0/18:4(6Z,9Z,12Z,15Z)/22:1(13Z)); TG(18:0/18:4(6Z,9Z,12Z,15Z)/24:1(15Z)); TG(18:0/18:4(6Z,9Z,12Z,15Z)/18:2(9Z,12Z)); TG(18:0/18:4(6Z,9Z,12Z,15Z)/18:3(6Z,9Z,12Z)); TG(18:0/18:4(6Z,9Z,12Z,15Z)/20:2n6); TG(18:0/18:4(6Z,9Z,12Z,15Z)/20:3n6); TG(18:0/18:4(6Z,9Z,12Z,15Z)/20:4(5Z,8Z,11Z,14Z)); TG(18:0/18:4(6Z,9Z,12Z,15Z)/22:2(13Z,16Z)); TG(18:0/18:4(6Z,9Z,12Z,15Z)/22:4(7Z,10Z,13Z,16Z)); TG(18:0/18:4(6Z,9Z,12Z,15Z)/22:5(4Z,7Z,10Z,13Z,16Z)); TG(18:0/18:4(6Z,9Z,12Z,15Z)/18:3(9Z,12Z,15Z)); TG(18:0/18:4(6Z,9Z,12Z,15Z)/18:4(6Z,9Z,12Z,15Z)); TG(18:0/18:4(6Z,9Z,12Z,15Z)/20:4(8Z,11Z,14Z,17Z)); TG(18:0/18:4(6Z,9Z,12Z,15Z)/20:5(5Z,8Z,11Z,14Z,17Z)); TG(18:0/18:4(6Z,9Z,12Z,15Z)/22:5(7Z,10Z,13Z,16Z,19Z)); TG(18:0/18:4(6Z,9Z,12Z,15Z)/22:6(4Z,7Z,10Z,13Z,16Z,19Z)); TG(18:0/18:4(6Z,9Z,12Z,15Z)/O-18:0); TG(18:0/20:4(8Z,11Z,14Z,17Z)/18:0); TG(18:0/20:4(8Z,11Z,14Z,17Z)/20:0); TG(18:0/20:4(8Z,11Z,14Z,17Z)/22:0); TG(18:0/20:4(8Z,11Z,14Z,17Z)/24:0); TG(18:0/20:4(8Z,11Z,14Z,17Z)/14:1(9Z)); TG(18:0/20:4(8Z,11Z,14Z,17Z)/16:1(9Z)); TG(18:0/20:4(8Z,11Z,14Z,17Z)/18:1(11Z)); TG(18:0/20:4(8Z,11Z,14Z,17Z)/18:1(9Z)); TG(18:0/20:4(8Z,11Z,14Z,17Z)/20:1(11Z)); TG(18:0/20:4(8Z,11Z,14Z,17Z)/20:3(5Z,8Z,11Z)); TG(18:0/20:4(8Z,11Z,14Z,17Z)/22:1(13Z)); TG(18:0/20:4(8Z,11Z,14Z,17Z)/24:1(15Z)); TG(18:0/20:4(8Z,11Z,14Z,17Z)/18:2(9Z,12Z)); TG(18:0/20:4(8Z,11Z,14Z,17Z)/18:3(6Z,9Z,12Z)); TG(18:0/20:4(8Z,11Z,14Z,17Z)/20:2n6); TG(18:0/20:4(8Z,11Z,14Z,17Z)/20:3n6); TG(18:0/20:4(8Z,11Z,14Z,17Z)/20:4(5Z,8Z,11Z,14Z)); TG(18:0/20:4(8Z,11Z,14Z,17Z)/22:2(13Z,16Z)); TG(18:0/20:4(8Z,11Z,14Z,17Z)/22:4(7Z,10Z,13Z,16Z)); TG(18:0/20:4(8Z,11Z,14Z,17Z)/22:5(4Z,7Z,10Z,13Z,16Z)); TG(18:0/20:4(8Z,11Z,14Z,17Z)/18:3(9Z,12Z,15Z)); TG(18:0/20:4(8Z,11Z,14Z,17Z)/18:4(6Z,9Z,12Z,15Z)); TG(18:0/20:4(8Z,11Z,14Z,17Z)/20:4(8Z,11Z,14Z,17Z)); TG(18:0/20:4(8Z,11Z,14Z,17Z)/20:5(5Z,8Z,11Z,14Z,17Z)); TG(18:0/20:4(8Z,11Z,14Z,17Z)/22:5(7Z,10Z,13Z,16Z,19Z)); TG(18:0/20:4(8Z,11Z,14Z,17Z)/22:6(4Z,7Z,10Z,13Z,16Z,19Z)); TG(18:0/20:4(8Z,11Z,14Z,17Z)/O-18:0); TG(18:0/20:5(5Z,8Z,11Z,14Z,17Z)/18:0); TG(18:0/20:5(5Z,8Z,11Z,14Z,17Z)/20:0); TG(18:0/20:5(5Z,8Z,11Z,14Z,17Z)/22:0); TG(18:0/20:5(5Z,8Z,11Z,14Z,17Z)/24:0); TG(18:0/20:5(5Z,8Z,11Z,14Z,17Z)/14:1(9Z)); TG(18:0/20:5(5Z,8Z,11Z,14Z,17Z)/16:1(9Z)); TG(18:0/20:5(5Z,8Z,11Z,14Z,17Z)/18:1(11Z)); TG(18:0/20:5(5Z,8Z,11Z,14Z,17Z)/18:1(9Z)); TG(18:0/20:5(5Z,8Z,11Z,14Z,17Z)/20:1(11Z)); TG(18:0/20:5(5Z,8Z,11Z,14Z,17Z)/20:3(5Z,8Z,11Z)); TG(18:0/20:5(5Z,8Z,11Z,14Z,17Z)/22:1(13Z)); TG(18:0/20:5(5Z,8Z,11Z,14Z,17Z)/24:1(15Z))